Transport, Golgi in an organism or community that the file does not name
Subsystem of model_An gapfilled from CarveMe reactions (pramotec/GSMN_chlamy), a genome-scale metabolic model of an organism or community that the file does not name. It holds 5 reactions.
The model file names no subsystems; reactions are grouped by the subsystem or pathway that their identifiers have in BiGG, VMH, KEGG or MetaCyc, so a group may be only a fragment of its pathway.

1. protein-linked hydroxyproline transport (Golgi) (4HPROtg)
   trans-4-Hydroxy-L-proline (protein-linked) [cytosol] <=> trans-4-Hydroxy-L-proline (protein-linked) [Golgi Apparatus]

2. S-Adenosylhomocysteine transport, Golgi (AHCYStg)
   S-Adenosyl-L-homocysteine [cytosol] <=> S-Adenosyl-L-homocysteine [Golgi Apparatus]

3. S-Adenosyl-L-methionine transport (Golgi) (AMETtg)
   S-Adenosyl-L-methionine [cytosol] <=> S-Adenosyl-L-methionine [Golgi Apparatus]

4. UDP-arabinose transport (Golgi) (UDPARAtg)
   UDP-L-arabinose [cytosol] <=> UDP-L-arabinose [Golgi Apparatus]

5. udp intracellular transport, golgi (UDPtg)
   H+ [cytosol] + UDP [cytosol] <=> UDP [Golgi Apparatus]